One subsystem of Achromobacter xylosoxidans GCA_001276035.1 (cristalzucsd/Achromobacter_xylosoxidans), a genome-scale metabolic model of Achromobacter xylosoxidans: 16 reactions and 21 genes.
The model file names no subsystems; reactions are grouped by the subsystem or pathway that their identifiers have in BiGG, VMH, KEGG or MetaCyc, so a group may be only a fragment of its pathway.

- NAD+ + 3-Carboxy-2-hydroxy-4-methylpentanoate => H+ + NADH + 3-Carboxy-4-methyl-2-oxopentanoate in the cytoplasm. 3-isopropylmalate dehydrogenase (EC 1.1.1.85), encoded by G_KOQ39531__46__1 or G_KOQ42771__46__1.
- H+ + 3-Carboxy-4-methyl-2-oxopentanoate => 4-Methyl-2-oxopentanoate + CO2 in the cytoplasm. 2-Oxo-4-methyl-3-carboxypentanoate decarboxylation (EC 1.1.1.85), encoded by G_KOQ39531__46__1.
- 4-Methyl-2-oxopentanoate + L-Glutamate <=> 2-Oxoglutarate + L-Leucine in the cytoplasm. Leucine transaminase (EC 2.6.1.42, 2.6.1.6, 2.6.1.67), encoded by G_KOQ39414__46__1 or G_KOQ51340__46__1.
- 2-Oxoglutarate + L-Isoleucine <=> L-Glutamate + (S)-3-Methyl-2-oxopentanoate in the cytoplasm. Isoleucine transaminase (EC 2.6.1.42), encoded by G_KOQ39414__46__1 or G_KOQ51340__46__1.
- 2-Oxoglutarate + L-Valine <=> L-Glutamate + 3-Methyl-2-oxobutanoate in the cytoplasm. Valine transaminase (EC 2.6.1.42, 2.6.1.6), encoded by G_KOQ54144__46__1 or G_KOQ39414__46__1 or G_KOQ39414__46__1.
- Acetyl-CoA + 3-Methyl-2-oxobutanoate + H2O => H+ + 3-Carboxy-3-hydroxy-4-methylpentanoate + CoA in the cytoplasm. 2-isopropylmalate synthase (EC 2.3.3.13), encoded by G_KOQ53890__46__1 or G_KOQ53682__46__1.
- 2-Isopropylmaleate + H2O <=> 3-Carboxy-3-hydroxy-4-methylpentanoate in the cytoplasm. 2-isopropylmalate hydratase (EC 4.2.1.33), encoded by (G_KOQ53146__46__1 or G_KOQ39533__46__1) and (G_KOQ39532__46__1 or G_KOQ53147__46__1).
- 3-Methyl-2-oxobutanoate + L-Alanine <=> L-Valine + Pyruvate in the cytoplasm. Valine-pyruvate aminotransferase (EC 2.6.1.66), encoded by G_KOQ48578__46__1.
- H+ + 2-Oxobutanoate + Pyruvate => (S)-2-Aceto-2-hydroxybutanoate + CO2 in the cytoplasm. 2-aceto-2-hydroxybutanoate synthase (EC 2.2.1.6), encoded by (G_KOQ52336__46__1 or G_KOQ52336__46__1) and G_KOQ52335__46__1.
- H+ + (S)-2-Aceto-2-hydroxybutanoate + NADPH <=> NADP+ + (R)-2,3-Dihydroxy-3-methylpentanoate in the cytoplasm. Ketol-acid reductoisomerase (2-Acetolactate) (EC 1.1.1.86), encoded by G_KOQ52334__46__1.
- (R)-2,3-Dihydroxy-3-methylpentanoate => H2O + (S)-3-Methyl-2-oxopentanoate in the cytoplasm. Dihydroxy-acid dehydratase (2,3-dihydroxy-3-methylpentanoate) (EC 4.2.1.9), encoded by G_KOQ52550__46__1 or G_KOQ52721__46__1 or G_KOQ53683__46__1.
- H+ + 2 Pyruvate => (S)-2-Acetolactate + CO2 in the cytoplasm. Acetolactate synthase (EC 2.2.1.6), encoded by (G_KOQ52336__46__1 or G_KOQ52336__46__1) and G_KOQ52335__46__1.
- (R)-2,3-Dihydroxy-3-methylbutanoate + NADP+ <=> H+ + (S)-2-Acetolactate + NADPH in the cytoplasm. Ketol-acid reductoisomerase (2,3-dihydroxy-3-methylbutanoate) (EC 1.1.1.86, 1.1.1.383), encoded by G_KOQ52334__46__1.
- (R)-2,3-Dihydroxy-3-methylbutanoate => 3-Methyl-2-oxobutanoate + H2O in the cytoplasm. Dihydroxy-acid dehydratase (2,3-dihydroxy-3-methylbutanoate) (EC 4.2.1.9), encoded by G_KOQ52550__46__1 or G_KOQ52721__46__1 or G_KOQ53683__46__1.
- 3-Carboxy-2-hydroxy-4-methylpentanoate <=> 2-Isopropylmaleate + H2O in the cytoplasm. 3-isopropylmalate dehydratase (EC 4.2.1.33), encoded by (G_KOQ39533__46__1 or G_KOQ53146__46__1) and (G_KOQ39532__46__1 or G_KOQ53147__46__1).
- L-Threonine => Ammonium + 2-Oxobutanoate in the cytoplasm. L-threonine deaminase (EC 4.3.1.19), encoded by G_KOQ40589__46__1 or G_KOQ38856__46__1 or G_KOQ54193__46__1.

Genes: G_KOQ39414__46__1, G_KOQ51340__46__1, G_KOQ54144__46__1, G_KOQ53146__46__1, G_KOQ39533__46__1, G_KOQ39532__46__1, G_KOQ53147__46__1, G_KOQ52336__46__1, G_KOQ52335__46__1, G_KOQ52550__46__1, G_KOQ52721__46__1, G_KOQ53683__46__1, G_KOQ39531__46__1, G_KOQ42771__46__1, G_KOQ52334__46__1, G_KOQ53890__46__1, G_KOQ53682__46__1, G_KOQ40589__46__1, G_KOQ38856__46__1, G_KOQ54193__46__1, G_KOQ48578__46__1

Subsystem: Valine, leucine, and isoleucine metabolism